A KEGG organism pathway
Organism: Neisseria meningitidis H44/76 (serogroup B) (Prokaryotes > Bacteria > Betaproteobacteria > Neisseria)
The steps and any description are KEGG's general ones. This genome's genes are matched to them by orthology.

Reaction sequence 1
Step 1: Acetyl-[acyl-carrier protein] + Malonyl-[acyl-carrier protein] => Acetoacetyl-[acp]. Acetyl-[acyl-carrier protein] + Malonyl-[acyl-carrier protein] <=> Acetoacetyl-[acp] + CO2 + Acyl-carrier protein (R04355, EC 2.3.1.179). Catalysed by 3-oxoacyl-[acyl-carrier-protein] synthase II: fabF (NMBH4476_0218), NMBH4476_0518.
Step 2: Acetoacetyl-[acp] => (3R)-3-Hydroxybutanoyl-[acyl-carrier protein]. (3R)-3-Hydroxybutanoyl-[acyl-carrier protein] + NADP+ <=> Acetoacetyl-[acp] + NADPH + H+ (R04533, EC 1.1.1.100). Catalysed by 3-oxoacyl-[acyl-carrier protein] reductase: NMBH4476_0519, fabG (NMBH4476_1862).
Step 3: (3R)-3-Hydroxybutanoyl-[acyl-carrier protein] => But-2-enoyl-[acyl-carrier protein]. (3R)-3-Hydroxybutanoyl-[acyl-carrier protein] <=> But-2-enoyl-[acyl-carrier protein] + H2O (R04428, EC 4.2.1.59). Catalysed by 3-hydroxyacyl-[acyl-carrier-protein] dehydratase: fabZ (NMBH4476_0176).
Step 4: But-2-enoyl-[acyl-carrier protein] => Butyryl-[acp]. Butyryl-[acp] + NAD+ <=> But-2-enoyl-[acyl-carrier protein] + NADH + H+ (R04429, EC 1.3.1.9). Catalysed by enoyl-[acyl-carrier protein] reductase I: NMBH4476_0331. Alternatively: Butyryl-[acp] + NADP+ <=> But-2-enoyl-[acyl-carrier protein] + NADPH + H+ (R04430, EC 1.3.1.10). Catalysed by enoyl-[acyl-carrier protein] reductase I: NMBH4476_0331.
Step 5: Butyryl-[acp] + Malonyl-[acyl-carrier protein] => 3-Oxohexanoyl-[acp]. Butyryl-[acp] + Malonyl-[acyl-carrier protein] <=> 3-Oxohexanoyl-[acp] + CO2 + Acyl-carrier protein (R04952, EC 2.3.1.179). Catalysed by 3-oxoacyl-[acyl-carrier-protein] synthase II: fabF, NMBH4476_0518.
Step 6: 3-Oxohexanoyl-[acp] => (3R)-3-Hydroxyhexanoyl-[acyl-carrier protein]. (3R)-3-Hydroxyhexanoyl-[acyl-carrier protein] + NADP+ <=> 3-Oxohexanoyl-[acp] + NADPH + H+ (R04953, EC 1.1.1.100). Catalysed by 3-oxoacyl-[acyl-carrier protein] reductase: NMBH4476_0519, fabG.
Step 7: (3R)-3-Hydroxyhexanoyl-[acyl-carrier protein] => trans-Hex-2-enoyl-[acp]. (3R)-3-Hydroxyhexanoyl-[acyl-carrier protein] <=> trans-Hex-2-enoyl-[acp] + H2O (R04954, EC 4.2.1.59). Catalysed by 3-hydroxyacyl-[acyl-carrier-protein] dehydratase: fabZ.
Step 8: trans-Hex-2-enoyl-[acp] => Hexanoyl-[acp]. Hexanoyl-[acp] + NAD+ <=> trans-Hex-2-enoyl-[acp] + NADH + H+ (R04955, EC 1.3.1.9). Catalysed by enoyl-[acyl-carrier protein] reductase I: NMBH4476_0331. Alternatively: Hexanoyl-[acp] + NADP+ <=> trans-Hex-2-enoyl-[acp] + NADPH + H+ (R04956, EC 1.3.1.10). Catalysed by enoyl-[acyl-carrier protein] reductase I: NMBH4476_0331.
Step 9: Hexanoyl-[acp] + Malonyl-[acyl-carrier protein] => 3-Oxooctanoyl-[acp]. Hexanoyl-[acp] + Malonyl-[acyl-carrier protein] <=> 3-Oxooctanoyl-[acp] + CO2 + Acyl-carrier protein (R04957, EC 2.3.1.179). Catalysed by 3-oxoacyl-[acyl-carrier-protein] synthase II: fabF, NMBH4476_0518.
Step 10: 3-Oxooctanoyl-[acp] => (3R)-3-Hydroxyoctanoyl-[acyl-carrier protein]. (3R)-3-Hydroxyoctanoyl-[acyl-carrier protein] + NADP+ <=> 3-Oxooctanoyl-[acp] + NADPH + H+ (R04536, EC 1.1.1.100). Catalysed by 3-oxoacyl-[acyl-carrier protein] reductase: NMBH4476_0519, fabG.
Step 11: (3R)-3-Hydroxyoctanoyl-[acyl-carrier protein] => trans-Oct-2-enoyl-[acp]. (3R)-3-Hydroxyoctanoyl-[acyl-carrier protein] <=> trans-Oct-2-enoyl-[acp] + H2O (R04537, EC 4.2.1.59). Catalysed by 3-hydroxyacyl-[acyl-carrier-protein] dehydratase: fabZ.
Step 12: trans-Oct-2-enoyl-[acp] => Octanoyl-[acp]. Octanoyl-[acp] + NAD+ <=> trans-Oct-2-enoyl-[acp] + NADH + H+ (R04958, EC 1.3.1.9). Catalysed by enoyl-[acyl-carrier protein] reductase I: NMBH4476_0331. Alternatively: Octanoyl-[acp] + NADP+ <=> trans-Oct-2-enoyl-[acp] + NADPH + H+ (R04959, EC 1.3.1.10). Catalysed by enoyl-[acyl-carrier protein] reductase I: NMBH4476_0331.
Step 13: Octanoyl-[acp] + Malonyl-[acyl-carrier protein] => 3-Oxodecanoyl-[acp]. Octanoyl-[acp] + Malonyl-[acyl-carrier protein] <=> 3-Oxodecanoyl-[acp] + CO2 + Acyl-carrier protein (R04960, EC 2.3.1.179). Catalysed by 3-oxoacyl-[acyl-carrier-protein] synthase II: fabF, NMBH4476_0518.
Step 14: 3-Oxodecanoyl-[acp] => (3R)-3-Hydroxydecanoyl-[acyl-carrier protein]. (3R)-3-Hydroxydecanoyl-[acyl-carrier protein] + NADP+ <=> 3-Oxodecanoyl-[acp] + NADPH (R04534, EC 1.1.1.100). Catalysed by 3-oxoacyl-[acyl-carrier protein] reductase: NMBH4476_0519, fabG.
Step 15: (3R)-3-Hydroxydecanoyl-[acyl-carrier protein] => trans-Dec-2-enoyl-[acp]. (3R)-3-Hydroxydecanoyl-[acyl-carrier protein] <=> trans-Dec-2-enoyl-[acp] + H2O (R04535, EC 4.2.1.59). Catalysed by 3-hydroxyacyl-[acyl-carrier-protein] dehydratase: fabZ.
Step 16: trans-Dec-2-enoyl-[acp] => Decanoyl-[acp]. Decanoyl-[acp] + NAD+ <=> trans-Dec-2-enoyl-[acp] + NADH + H+ (R04961, EC 1.3.1.9). Catalysed by enoyl-[acyl-carrier protein] reductase I: NMBH4476_0331. Alternatively: Decanoyl-[acp] + NADP+ <=> trans-Dec-2-enoyl-[acp] + NADPH + H+ (R04962, EC 1.3.1.10). Catalysed by enoyl-[acyl-carrier protein] reductase I: NMBH4476_0331.
Step 17: Decanoyl-[acp] + Malonyl-[acyl-carrier protein] => 3-Oxododecanoyl-[acp]. Decanoyl-[acp] + Malonyl-[acyl-carrier protein] <=> 3-Oxododecanoyl-[acp] + CO2 + Acyl-carrier protein (R04963, EC 2.3.1.179). Catalysed by 3-oxoacyl-[acyl-carrier-protein] synthase II: fabF, NMBH4476_0518.
Step 18: 3-Oxododecanoyl-[acp] => (3R)-3-Hydroxydodecanoyl-[acyl-carrier protein]. (3R)-3-Hydroxydodecanoyl-[acyl-carrier protein] + NADP+ <=> 3-Oxododecanoyl-[acp] + NADPH + H+ (R04964, EC 1.1.1.100). Catalysed by 3-oxoacyl-[acyl-carrier protein] reductase: NMBH4476_0519, fabG.
Step 19: (3R)-3-Hydroxydodecanoyl-[acyl-carrier protein] => trans-Dodec-2-enoyl-[acp]. (3R)-3-Hydroxydodecanoyl-[acyl-carrier protein] <=> trans-Dodec-2-enoyl-[acp] + H2O (R04965, EC 4.2.1.59). Catalysed by 3-hydroxyacyl-[acyl-carrier-protein] dehydratase: fabZ.
Step 20: trans-Dodec-2-enoyl-[acp] => Dodecanoyl-[acyl-carrier protein]. Dodecanoyl-[acyl-carrier protein] + NAD+ <=> trans-Dodec-2-enoyl-[acp] + NADH + H+ (R04724, EC 1.3.1.9). Catalysed by enoyl-[acyl-carrier protein] reductase I: NMBH4476_0331. Alternatively: Dodecanoyl-[acyl-carrier protein] + NADP+ <=> trans-Dodec-2-enoyl-[acp] + NADPH + H+ (R04725, EC 1.3.1.10). Catalysed by enoyl-[acyl-carrier protein] reductase I: NMBH4476_0331.
Step 21: Dodecanoyl-[acyl-carrier protein] + Malonyl-[acyl-carrier protein] => 3-Oxotetradecanoyl-[acp]. Dodecanoyl-[acyl-carrier protein] + Malonyl-[acyl-carrier protein] <=> 3-Oxotetradecanoyl-[acp] + CO2 + Acyl-carrier protein (R04726, EC 2.3.1.179). Catalysed by 3-oxoacyl-[acyl-carrier-protein] synthase II: fabF, NMBH4476_0518.
Step 22: 3-Oxotetradecanoyl-[acp] => (3R)-3-Hydroxytetradecanoyl-[acyl-carrier protein]. (3R)-3-Hydroxytetradecanoyl-[acyl-carrier protein] + NADP+ <=> 3-Oxotetradecanoyl-[acp] + NADPH + H+ (R04566, EC 1.1.1.100). Catalysed by 3-oxoacyl-[acyl-carrier protein] reductase: NMBH4476_0519, fabG.
Step 23: (3R)-3-Hydroxytetradecanoyl-[acyl-carrier protein] => trans-Tetradec-2-enoyl-[acp]. (3R)-3-Hydroxytetradecanoyl-[acyl-carrier protein] <=> trans-Tetradec-2-enoyl-[acp] + H2O (R04568, EC 4.2.1.59). Catalysed by 3-hydroxyacyl-[acyl-carrier-protein] dehydratase: fabZ.
Step 24: trans-Tetradec-2-enoyl-[acp] => Tetradecanoyl-[acp]. Tetradecanoyl-[acp] + NAD+ <=> trans-Tetradec-2-enoyl-[acp] + NADH + H+ (R04966, EC 1.3.1.9). Catalysed by enoyl-[acyl-carrier protein] reductase I: NMBH4476_0331. Alternatively: Tetradecanoyl-[acp] + NADP+ <=> trans-Tetradec-2-enoyl-[acp] + NADPH + H+ (R04967, EC 1.3.1.10). Catalysed by enoyl-[acyl-carrier protein] reductase I: NMBH4476_0331.
Step 25: Tetradecanoyl-[acp] + Malonyl-[acyl-carrier protein] => 3-Oxohexadecanoyl-[acp]. Tetradecanoyl-[acp] + Malonyl-[acyl-carrier protein] <=> 3-Oxohexadecanoyl-[acp] + CO2 + Acyl-carrier protein (R04968, EC 2.3.1.179). Catalysed by 3-oxoacyl-[acyl-carrier-protein] synthase II: fabF, NMBH4476_0518.
Step 26: 3-Oxohexadecanoyl-[acp] => (3R)-3-Hydroxypalmitoyl-[acyl-carrier protein]. (3R)-3-Hydroxypalmitoyl-[acyl-carrier protein] + NADP+ <=> 3-Oxohexadecanoyl-[acp] + NADPH + H+ (R04543, EC 1.1.1.100). Catalysed by 3-oxoacyl-[acyl-carrier protein] reductase: NMBH4476_0519, fabG.
Step 27: (3R)-3-Hydroxypalmitoyl-[acyl-carrier protein] => trans-Hexadec-2-enoyl-[acp]. (3R)-3-Hydroxypalmitoyl-[acyl-carrier protein] <=> trans-Hexadec-2-enoyl-[acp] + H2O (R04544, EC 4.2.1.59). Catalysed by 3-hydroxyacyl-[acyl-carrier-protein] dehydratase: fabZ.
Step 28: trans-Hexadec-2-enoyl-[acp] => Hexadecanoyl-[acp]. Hexadecanoyl-[acp] + NAD+ <=> trans-Hexadec-2-enoyl-[acp] + NADH + H+ (R04969, EC 1.3.1.9). Catalysed by enoyl-[acyl-carrier protein] reductase I: NMBH4476_0331. Alternatively: Hexadecanoyl-[acp] + NADP+ <=> trans-Hexadec-2-enoyl-[acp] + NADPH + H+ (R04970, EC 1.3.1.10). Catalysed by enoyl-[acyl-carrier protein] reductase I: NMBH4476_0331.

Reaction sequence 2 (genes listed for only part of it)
Step 1: Acetyl-CoA => Malonyl-CoA. ATP + Acetyl-CoA + HCO3- <=> ADP + Orthophosphate + Malonyl-CoA (R00742, EC 6.4.1.2). Catalysed by acetyl-CoA carboxylase, biotin carboxylase subunit: accC (NMBH4476_1804); acetyl-CoA carboxylase carboxyl transferase subunit alpha: accA (NMBH4476_1032); acetyl-CoA carboxylase carboxyl transferase subunit beta: accD (NMBH4476_1510); acetyl-CoA carboxylase biotin carboxyl carrier protein: accB (NMBH4476_1803).
Step 2: Malonyl-CoA => Malonyl-[acyl-carrier protein]. Malonyl-CoA + Acyl-carrier protein <=> CoA + Malonyl-[acyl-carrier protein] (R01626, EC 2.3.1.39). Catalysed by [acyl-carrier-protein] S-malonyltransferase: fabD (NMBH4476_1859).
Step 3: From the substrate of step 1: Acetyl-CoA => Acetyl-[acyl-carrier protein]. Reaction R01624. No gene is listed for this step.
Step 4: Acetyl-[acyl-carrier protein] + Malonyl-[acyl-carrier protein] => Acetoacetyl-[acp]. Reaction R04355 (fabF, NMBH4476_0518), as in step 1 of reaction sequence 1.
* Alternative to steps 3-4: Acetyl-CoA + Malonyl-[acyl-carrier protein] => Acetoacetyl-[acp]. Acetyl-CoA + Malonyl-[acyl-carrier protein] <=> Acetoacetyl-[acp] + CoA + CO2 (R10707, EC 2.3.1.180). Catalysed by 3-oxoacyl-[acyl-carrier-protein] synthase III: fabH (NMBH4476_1857).

Further reactions
* Hexadecanoic acid => Palmitoyl-CoA. ATP + Hexadecanoic acid + CoA <=> AMP + Palmitoyl-CoA + Diphosphate (R01280, EC 6.2.1.3). Catalysed by long-chain-fatty-acid---CoA ligase: NMBH4476_0676, NMBH4476_0937.
* Hexadecanoyl-[acp] => 3-Oxostearoyl-[acp]. Hexadecanoyl-[acp] + Malonyl-[acyl-carrier protein] <=> 3-Oxostearoyl-[acp] + Acyl-carrier protein + CO2 (R07762, EC 2.3.1.179). Catalysed by 3-oxoacyl-[acyl-carrier-protein] synthase II: fabF, NMBH4476_0518.
* 3-Oxostearoyl-[acp] => (3R)-3-Hydroxyoctadecanoyl-[acyl-carrier protein]. 3-Oxostearoyl-[acp] + NADPH + H+ <=> (3R)-3-Hydroxyoctadecanoyl-[acyl-carrier protein] + NADP+ (R07763, EC 1.1.1.100). Catalysed by 3-oxoacyl-[acyl-carrier protein] reductase: NMBH4476_0519, fabG.
* (3R)-3-Hydroxyoctadecanoyl-[acyl-carrier protein] => (2E)-Octadecenoyl-[acp]. (3R)-3-Hydroxyoctadecanoyl-[acyl-carrier protein] <=> (2E)-Octadecenoyl-[acp] + H2O (R07764, EC 2.3.1.-, 4.2.1.-). Catalysed by 3-hydroxyacyl-[acyl-carrier-protein] dehydratase: fabZ.
* (2E)-Octadecenoyl-[acp] => Octadecanoyl-[acyl-carrier protein]. (2E)-Octadecenoyl-[acp] + NADH + H+ <=> Octadecanoyl-[acyl-carrier protein] + NAD+ (R07765, EC 1.3.1.9). Catalysed by enoyl-[acyl-carrier protein] reductase I: NMBH4476_0331.

Name of this pathway: Fatty acid metabolism - Neisseria meningitidis H44/76 (serogroup B)
KEGG pathway nmh01212
Class: Pathway map

Modules complete in this genome
* beta-Oxidation, acyl-CoA synthesis (M00086)
* Fatty acid biosynthesis, initiation (M00082)
* Fatty acid biosynthesis, elongation (M00083)

Related pathways
* Citrate cycle (TCA cycle)
